One subsystem of iCre1355_hetero (FarukEfe/McMasterU-iGEM-2025-Modelling), a genome-scale metabolic model of Chlamydomonas reinhardtii: 11 reactions and 15 genes.

1. aspartate kinase, EC 2.7.2.4
   ATP + L-Aspartate -> ADP + 4-Phospho-L-aspartate  (chloroplast)
   Genes: Cre10.g458500.t1.2 or Cre18.g749447.t1.1 or Cre18.g749447.t2.1

2. aspartate-semialdehyde dehydrogenase, EC 1.2.1.11
   4-Phospho-L-aspartate + Nicotinamide adenine dinucleotide phosphate - reduced + H+ -> L-Aspartate 4-semialdehyde + Phosphate + Nicotinamide adenine dinucleotide phosphate  (chloroplast)
   Genes: Cre09.g389689.t1.1

3. homoserine dehydrogenase, EC 1.1.1.3
   L-Aspartate 4-semialdehyde + Nicotinamide adenine dinucleotide phosphate - reduced + H+ -> L-Homoserine + Nicotinamide adenine dinucleotide phosphate  (chloroplast)
   Genes: Cre02.g109550.t1.2 or Cre18.g749447.t1.1 or Cre18.g749447.t2.1

4. dihydrodipicolinate synthase
   L-Aspartate 4-semialdehyde + Pyruvate -> 2,3-Dihydrodipicolinate + 2 H2O + H+  (cytosol)
   Genes: Cre02.g107300.t1.2

5. dihydrodipicolinate reductase, EC 1.5.1.34
   2,3-Dihydrodipicolinate + Nicotinamide adenine dinucleotide phosphate - reduced + H+ -> 2,3,4,5-Tetrahydrodipicolinate + Nicotinamide adenine dinucleotide phosphate  (cytosol)
   Genes: Cre14.g627850.t1.2 or Cre16.g656300.t1.1

6. LL-diaminopimelate aminotransferase
   2,3,4,5-Tetrahydrodipicolinate + L-Glutamate + H2O + H+ <-> LL-2,6-Diaminoheptanedioate + 2-Oxoglutarate  (cytosol)
   Genes: Cre17.g734200.t1.2

7. diaminopimelate epimerase
   LL-2,6-Diaminoheptanedioate <-> meso-2,6-Diaminoheptanedioate  (cytosol)
   Genes: Cre05.g237400.t1.2

8. diaminopimelate decarboxylase, EC 4.1.1.20
   meso-2,6-Diaminoheptanedioate + H+ -> L-Lysine + CO2  (cytosol)
   Genes: Cre01.g050100.t1.2

9. lysine---tRNA ligase
   ATP + L-Lysine + tRNA(Lys) -> AMP + Diphosphate + L-Lysine-tRNA (Lys) + H+  (cytosol)
   Genes: Cre03.g160500.t1.2

10. Lysine-tRNA aminoacylhydrolase
   L-Lysine-tRNA (Lys) + H2O -> L-Lysine + tRNA(Lys)  (cytosol)
   Genes: Cre17.g747297.t1.1 or Cre02.g076600.t1.2

11. lysine---tRNA ligase
   ATP + L-Lysine + tRNA(Lys) -> AMP + Diphosphate + L-Lysine-tRNA (Lys) + H+  (mitochondria)
   Genes: Cre03.g160500.t1.2 or Cre06.g296250.t1.1

Genes: Cre09.g389689.t1.1, Cre10.g458500.t1.2, Cre18.g749447.t1.1, Cre18.g749447.t2.1, Cre02.g109550.t1.2, Cre17.g734200.t1.2, Cre05.g237400.t1.2, Cre01.g050100.t1.2, Cre02.g107300.t1.2, Cre14.g627850.t1.2, Cre16.g656300.t1.1, Cre03.g160500.t1.2, Cre06.g296250.t1.1, Cre17.g747297.t1.1, Cre02.g076600.t1.2

Subsystem: Lysine biosynthesis